Pathway: Nitrogen cycle - Candidatus Protofrankia datiscae
KEGG pathway fsy01310
Organism: Candidatus Protofrankia datiscae (Prokaryotes > Bacteria > Actinomycetota > Protofrankia)
Projected from a reference pathway through KEGG orthologs, so not all of it need apply to this organism.
Class: Pathway map

Reactions:
  Nitrogen => Ammonia. 16 ATP + Nitrogen + 8 Reduced ferredoxin + 8 H+ + 16 H2O <=> 16 Orthophosphate + 16 ADP + 8 Oxidized ferredoxin + 2 Ammonia + Hydrogen (R05185, EC 1.18.6.1). Catalysed by nitrogenase molybdenum-iron protein alpha chain: FsymDg_2804; nitrogenase iron protein NifH: FsymDg_2805; nitrogenase molybdenum-iron protein beta chain: FsymDg_2803.

Modules complete in this genome:
  Nitrogen fixation, nitrogen => ammonia (M00175)
